One subsystem of AGORA2 Escherichia coli P0302308 2, a genome-scale metabolic model of Escherichia coli P0302308 2, version 2.01: 35 reactions and 30 genes.

1. 5-deoxyadenosine nuclosidase
   5-Deoxyadenosine + H2O => 5-deoxyribose + Adenine  (cytosol)

2. Trans-aconitate methyltransferase, EC 2.1.1.144
   trans-Aconitate + S-Adenosyl-L-methionine => E-3-carboxy-2-pentenedioate 6-methyl ester + S-Adenosyl-L-homocysteine  (cytosol)
   Genes: ECP03023082_RS09150

3. acetylornithine transaminase, EC 2.6.1.11
   N(2)-acetyl-L-ornithine + 2-Oxoglutarate <=> 2-acetamido-5-oxopentanoate + L-glutamate  (cytosol)
   Genes: 1116154.3.4407_7.peg

4. glutamate 5-kinase, EC 2.7.2.11
   ATP + L-glutamate => ADP + L-Glutamate 5-phosphate  (cytosol)
   Genes: 1116154.3.631.peg

5. Glutamate-5-semialdehyde dehydrogenase, reversible, EC 1.2.1.41
   L-Glutamate 5-phosphate + H+ + NADPH <=> L-Glutamate 5-semialdehyde + NADP+ + phosphate  (cytosol)
   Genes: 1116154.3.630.peg

6. ornithine transacetylase, EC 2.3.1.35
   N(2)-acetyl-L-ornithine + L-glutamate <=> N-acetyl-L-glutamate(2-) + Ornithine  (cytosol)
   Genes: 1116154.3.4406_17.peg

7. acetylglutamate kinase, EC 2.7.2.8
   N-acetyl-L-glutamate(2-) + ATP => N-acetyl-L-gamma-glutamyl phosphate(3-) + ADP  (cytosol)
   Genes: ECP03023082_RS22005

8. Adenosylmethionine Decarboxylase, EC 4.1.1.50
   S-Adenosyl-L-methionine + H+ => S-Adenosylmethioninamine + CO2  (cytosol)
   Genes: ECP03023082_RS00595

9. allophanate hydrolase, EC 3.5.1.54
   Allophanate + H2O + 3 H+ => 2 CO2 + 2 Ammonium  (cytosol)
   Genes: ECP03023082_RS04020 and ECP03023082_RS04025

10. amidase, EC 3.5.1.4
   4-Guanidinobutanamide + H2O => 4-Guanidinobutanoate + Ammonium  (cytosol)
   Genes: ECP03023082_RS03230

11. amidase, EC 3.5.1.4
   H2O + 2-Phenylacetamide => Ammonium + phenylacetate  (cytosol)
   Genes: ECP03023082_RS03230

12. amidase, EC 3.5.1.4
   Acetamide + H2O => Acetate + Ammonium  (cytosol)
   Genes: ECP03023082_RS03230

13. amidase, EC 3.5.1.4
   Acrylamide + H2O => acrylate + Ammonium  (cytosol)
   Genes: ECP03023082_RS03230

14. arginine decarboxylase, EC 4.1.1.19
   L-arginine + H+ => agmatinium(2+) + CO2  (cytosol)
   Genes: ECP03023082_RS22675 or ECP03023082_RS16285

15. agmatinase, EC 3.5.3.11
   agmatinium(2+) + H2O => Putrescine + Urea  (cytosol)
   Genes: ECP03023082_RS16275

16. Putrescine Transaminase, EC 2.6.1.29
   2-Oxoglutarate + Putrescine => 4-Aminobutanal + L-glutamate  (cytosol)
   Genes: ECP03023082_RS17325

17. Arginine succinyltransferase, EC 2.3.1.109
   L-arginine + Succinyl-CoA => CoA + H+ + N2-Succinyl-L-arginine  (cytosol)
   Genes: ECP03023082_RS08535

18. Succinylarginine dihydrolase, EC 2.6.1.69
   2 H2O + 2 H+ + N2-Succinyl-L-arginine => CO2 + 2 Ammonium + N2-Succinyl-L-ornithine  (cytosol)
   Genes: ECP03023082_RS08545

19. Succinylornithine transaminase, EC 2.6.1.81
   2-Oxoglutarate + N2-Succinyl-L-ornithine => L-glutamate + N2-Succinyl-L-glutamate 5-semialdehyde  (cytosol)
   Genes: ECP03023082_RS08530

20. Succinylglutamic semialdehyde dehydrogenase, EC 1.2.1.71
   H2O + NAD+ + N2-Succinyl-L-glutamate 5-semialdehyde => 2 H+ + NADH + N2-Succinyl-L-glutamate  (cytosol)
   Genes: ECP03023082_RS08540

21. Succinylglutamate desuccinylase, EC 3.5.1.96
   H2O + N2-Succinyl-L-glutamate => L-glutamate + Succinate  (cytosol)
   Genes: ECP03023082_RS08550

22. Carbamate kinase
   ATP + CO2 + Ammonium => ADP + Carbamoyl phosphate + 2 H+  (cytosol)
   Genes: ECP03023082_RS01570 or ECP03023082_RS02755

23. L-Erythro-4-Hydroxyglutamate:2-Oxoglutarate Aminotransferase, EC 2.6.1.1
   2-Oxoglutarate + erythro-4-hydroxy-L-glutamate(1-) => 4-hydroxy-2-oxoglutarate(2-) + L-glutamate  (cytosol)
   Genes: ECP03023082_RS05850

24. 2-dehydro-3-deoxy-phosphogluconate aldolase, EC 4.1.2.14
   4-hydroxy-2-oxoglutarate(2-) <=> glyoxylate + Pyruvate  (cytosol)
   Genes: (ECP03023082_RS16235 or ECP03023082_RS10430) and ECP03023082_RS10430

25. gamma-glutamyl-gamma aminobutyric acid dehydrogenase, EC 1.2.1.-
   gamma-glutamyl-gamma-butyraldehyde + H2O + NADP+ <=> gamma-glutamyl-gamma aminobutyric acid + 2 H+ + NADPH  (cytosol)
   Genes: ECP03023082_RS07770

26. Gamma-glutamyl-gamma aminobutyric acid dehydrogenase, NAD, EC 1.2.1.-
   gamma-glutamyl-gamma-butyraldehyde + H2O + NAD+ <=> gamma-glutamyl-gamma aminobutyric acid + 2 H+ + NADH  (cytosol)
   Genes: ECP03023082_RS07770

27. methylthioadenosine nucleosidase, EC 3.2.2.16
   5-Methylthioadenosine + H2O => 5-Methylthio-D-ribose + Adenine  (cytosol)
   Genes: ECP03023082_RS00875 and ECP03023082_RS00875

28. L-ProlineNADP+ 5-oxidoreductase, EC 1.5.1.2
   NADP+ + L-proline <=> 1-Pyrroline-5-carboxylate + 2 H+ + NADPH  (cytosol)
   Genes: ECP03023082_RS01875

29. L-ProlineNAD+ 5-Oxidoreductase, EC 1.5.1.2, 1.5.99.8
   NAD+ + L-proline => 1-Pyrroline-5-carboxylate + 2 H+ + NADH  (cytosol)
   Genes: ECP03023082_RS01875

30. Proline Dehydrogenase, EC 1.5.-.-, 1.5.99.8
   FAD + L-proline => 1-Pyrroline-5-carboxylate + FADH2 + H+  (cytosol)
   Genes: ECP03023082_RS06310

31. Proline dehydrogenase (trans-4-Hydroxy-L-proline), EC 1.5.99.8
   trans-4-hydroxy-L-proline + FAD <=> L-1-Pyrroline-3-hydroxy-5-carboxylate + FADH2 + H+  (cytosol)
   Genes: ECP03023082_RS06310

32. Glutathionylspermidine amidase, EC 3.5.1.78
   Glutathionylspermidine + H2O => Reduced glutathione + Spermidine  (cytosol)
   Genes: ECP03023082_RS16620

33. Glutathionylspermidine synthetase, EC 6.3.1.8
   ATP + Reduced glutathione + Spermidine => ADP + Glutathionylspermidine + H+ + phosphate  (cytosol)
   Genes: ECP03023082_RS16620

34. Spermidine acetyltransferase, EC 2.3.1.57
   Acetyl-CoA + Spermidine => N(1)-acetylspermidinium(2+) + CoA + H+  (cytosol)
   Genes: ECP03023082_RS09345

35. Spermidine acetyltransferase (N8), EC 2.3.1.57, 2.6.1.29
   Acetyl-CoA + Spermidine => CoA + H+ + N(8)-acetylspermidinium(2+)  (cytosol)
   Genes: ECP03023082_RS09345

Subsystem: Arginine and proline metabolism